. (ModelSEED/MicrobiomeNotebooks): D-Glutamine and D-glutamate metabolism
Organism: Clostridiales bacterium
3 reactions and 3 genes.
The model file names no subsystems; reactions are grouped by the subsystem or pathway that their identifiers have in BiGG, VMH, KEGG or MetaCyc, so a group may be only a fragment of its pathway.

1. UDP-N-acetylmuramate:L-alanine ligase (ADP-forming) (rxn02286_c0), EC 6.3.2.8
   ATP + L-Alanine + UDP-MurNAc -> ADP + Phosphate + H+ + UDP-N-acetylmuramoyl-L-alanine  (cytosol)
   Genes: JCPJNN_17280

2. UDP-N-acetylmuramoyl-L-alanine:D-glutamate ligase(ADP-forming) (rxn02008_c0), EC 6.3.2.9
   ATP + D-Glutamate + UDP-N-acetylmuramoyl-L-alanine -> ADP + Phosphate + H+ + UDP-N-acetylmuramoyl-L-alanyl-D-glutamate  (cytosol)
   Genes: JCPJNN_04475

3. glutamate racemase (rxn00193_c0), EC 5.1.1.3
   L-Glutamate <-> D-Glutamate  (cytosol)
   Genes: JCPJNN_17845